A KEGG organism pathway
Organism: Azotobacter vinelandii CA6 (Prokaryotes > Bacteria > other Gammaproteobacteria > Azotobacter)
The steps and any description are KEGG's general ones. This genome's genes are matched to them by orthology.

## Reaction sequence 1 (genes listed for only part of it)
Step 1: L-Methionine => S-Adenosyl-L-methionine. Orthophosphate + Diphosphate + S-Adenosyl-L-methionine <=> ATP + L-Methionine + H2O (R00177, EC 2.5.1.6). Catalysed by S-adenosylmethionine synthetase: metK (AvCA6_05530).
Step 2: S-Adenosyl-L-methionine => S-Adenosylmethioninamine. S-Adenosyl-L-methionine + H+ <=> S-Adenosylmethioninamine + CO2 (R00178, EC 4.1.1.50). Catalysed by S-adenosylmethionine decarboxylase: speD (AvCA6_46080).
Step 3: S-Adenosylmethioninamine => 5'-Methylthioadenosine. S-Adenosylmethioninamine + Putrescine <=> 5'-Methylthioadenosine + Spermidine (R01920, EC 2.5.1.16). Catalysed by spermidine synthase: speE (AvCA6_23820).
Step 4: 5'-Methylthioadenosine => 5-Methylthio-D-ribose. 5'-Methylthioadenosine + H2O <=> Adenine + 5-Methylthio-D-ribose (R01401, EC 3.2.2.9). Catalysed by adenosylhomocysteine nucleosidase: AvCA6_20750.
Step 5: 5-Methylthio-D-ribose => S-Methyl-5-thio-D-ribose 1-phosphate. Reaction R04143. No gene is listed for this step.
* Alternative to steps 4-5: 5'-Methylthioadenosine => S-Methyl-5-thio-D-ribose 1-phosphate. 5'-Methylthioadenosine + Orthophosphate <=> Adenine + S-Methyl-5-thio-D-ribose 1-phosphate (R01402, EC 2.4.2.28). Catalysed by purine-nucleoside/S-methyl-5'-thioadenosine phosphorylase / adenosine deaminase: AvCA6_11950.
Step 6: S-Methyl-5-thio-D-ribose 1-phosphate <=> S-Methyl-5-thio-D-ribulose 1-phosphate (R04420, EC 5.3.1.23). Catalysed by methylthioribose-1-phosphate isomerase: mtnA (AvCA6_15800).
Step 7: S-Methyl-5-thio-D-ribulose 1-phosphate => 2,3-Diketo-5-methylthiopentyl-1-phosphate. S-Methyl-5-thio-D-ribulose 1-phosphate <=> 2,3-Diketo-5-methylthiopentyl-1-phosphate + H2O (R07392, EC 4.2.1.109). Catalysed by methylthioribulose-1-phosphate dehydratase: AvCA6_23780.
Step 8: 2,3-Diketo-5-methylthiopentyl-1-phosphate => 2-Hydroxy-3-keto-5-methylthiopentenyl-1-phosphate. Reaction R07393. No gene is listed for this step.
Step 9: 2-Hydroxy-3-keto-5-methylthiopentenyl-1-phosphate => 1,2-Dihydroxy-5-(methylthio)pent-1-en-3-one. Reaction R07394. No gene is listed for this step.
* Alternative to steps 8-9: 2,3-Diketo-5-methylthiopentyl-1-phosphate => 1,2-Dihydroxy-5-(methylthio)pent-1-en-3-one. 2,3-Diketo-5-methylthiopentyl-1-phosphate + H2O <=> 1,2-Dihydroxy-5-(methylthio)pent-1-en-3-one + Orthophosphate (R07395, EC 3.1.3.77). Catalysed by enolase-phosphatase E1: AvCA6_23800.
Step 10: 1,2-Dihydroxy-5-(methylthio)pent-1-en-3-one => 4-Methylthio-2-oxobutanoic acid. 1,2-Dihydroxy-5-(methylthio)pent-1-en-3-one + Oxygen <=> 4-Methylthio-2-oxobutanoic acid + Formate (R07364, EC 1.13.11.54). Catalysed by 1,2-dihydroxy-3-keto-5-methylthiopentene dioxygenase: AvCA6_23790.
Step 11: 4-Methylthio-2-oxobutanoic acid => L-Methionine. 4-Methylthio-2-oxobutanoic acid + L-Glutamate <=> L-Methionine + 2-Oxoglutarate (R07396, EC 2.6.1.57). Catalysed by aromatic-amino-acid transaminase: tyrB (AvCA6_20090).

## Reaction sequence 2 (genes listed for only part of it)
Step 1: L-Aspartate => 4-Phospho-L-aspartate. ATP + L-Aspartate <=> ADP + 4-Phospho-L-aspartate (R00480, EC 2.7.2.4). Catalysed by aspartate kinase: lysC (AvCA6_34450).
Step 2: 4-Phospho-L-aspartate => L-Aspartate 4-semialdehyde. L-Aspartate 4-semialdehyde + Orthophosphate + NADP+ <=> 4-Phospho-L-aspartate + NADPH + H+ (R02291, EC 1.2.1.11). Catalysed by aspartate-semialdehyde dehydrogenase: asd (AvCA6_34250).
Step 3: L-Aspartate 4-semialdehyde <=> L-Homoserine. L-Homoserine + NAD+ <=> L-Aspartate 4-semialdehyde + NADH + H+ (R01773, EC 1.1.1.3). Catalysed by homoserine dehydrogenase: hom (AvCA6_39490). Alternatively: L-Homoserine + NADP+ <=> L-Aspartate 4-semialdehyde + NADPH + H+ (R01775, EC 1.1.1.3). Catalysed by homoserine dehydrogenase: hom.
Step 4: L-Homoserine <=> O-Succinyl-L-homoserine. Succinyl-CoA + L-Homoserine <=> CoA + O-Succinyl-L-homoserine (R01777, EC 2.3.1.46). Catalysed by homoserine O-acetyltransferase/O-succinyltransferase: metX (AvCA6_03040).
Step 5: O-Succinyl-L-homoserine => L-Cystathionine. O-Succinyl-L-homoserine + L-Cysteine <=> L-Cystathionine + Succinate (R03260, EC 2.5.1.48). Catalysed by cystathionine gamma-synthase: metB (AvCA6_43850).
Step 6: From the product of step 3: L-Homoserine => O-Phospho-L-homoserine. Reaction R01771. No gene is listed for this step.
Step 7: O-Phospho-L-homoserine => L-Cystathionine. Reaction R13363. No gene is listed for this step.
Step 8: L-Cystathionine => L-Homocysteine. L-Cystathionine + H2O <=> L-Homocysteine + Ammonia + Pyruvate (R01286, EC 4.4.1.13). Catalysed by cysteine-S-conjugate beta-lyase: metC (AvCA6_21510).
Step 9: L-Homocysteine => L-Methionine. 5-Methyltetrahydrofolate + L-Homocysteine <=> Tetrahydrofolate + L-Methionine (R00946, EC 2.1.1.13). Catalysed by 5-methyltetrahydrofolate--homocysteine methyltransferase: metH (AvCA6_29240). Alternatively: 5-Methyltetrahydropteroyltri-L-glutamate + L-Homocysteine <=> Tetrahydropteroyltri-L-glutamate + L-Methionine (R04405, EC 2.1.1.14). Catalysed by 5-methyltetrahydropteroyltriglutamate--homocysteine methyltransferase: metE (AvCA6_13980).

## Reaction sequence 3
Step 1: L-Serine <=> O-Acetyl-L-serine. L-Serine + Acetyl-CoA <=> O-Acetyl-L-serine + CoA (R00586, EC 2.3.1.30). Catalysed by serine O-acetyltransferase: cysE3 (AvCA6_20980), cysE2 (AvCA6_40420), cysE1nif (AvCA6_01650).
Step 2: O-Acetyl-L-serine + Hydrogen sulfide => L-Cysteine. O-Acetyl-L-serine + Hydrogen sulfide <=> L-Cysteine + Acetate (R00897, EC 2.5.1.47). Catalysed by cysteine synthase: cysK (AvCA6_32850).

## Reaction sequence 4 (genes listed for only part of it)
Step 1: L-Methionine => S-Adenosyl-L-methionine. Reaction R00177 (metK), as in step 1 of reaction sequence 1.
Step 2: S-Adenosyl-L-methionine => S-Adenosyl-L-homocysteine. S-Adenosyl-L-methionine + DNA cytosine <=> S-Adenosyl-L-homocysteine + 5-Methylcytosine in DNA (R04858, EC 2.1.1.37). Catalysed by DNA (cytosine-5)-methyltransferase 1: AvCA6_36050.
Step 3: S-Adenosyl-L-homocysteine => L-Homocysteine. S-Adenosyl-L-homocysteine + H2O <=> Adenosine + L-Homocysteine (R00192, EC 3.13.2.1). Catalysed by adenosylhomocysteinase: ahcY (AvCA6_03570).
Step 4: L-Serine + L-Homocysteine => L-Cystathionine. Reaction R01290. No gene is listed for this step.

## Further reactions
* S-Adenosyl-L-homocysteine => S-Ribosyl-L-homocysteine. S-Adenosyl-L-homocysteine + H2O <=> S-Ribosyl-L-homocysteine + Adenine (R00194, EC 3.2.2.9). Catalysed by adenosylhomocysteine nucleosidase: AvCA6_20750.
* 5'-Methylthioadenosine => 5'-S-Methyl-5'-thioinosine. 5'-Methylthioadenosine + H2O <=> 5'-S-Methyl-5'-thioinosine + Ammonia (R09660, EC 3.5.4.31). Catalysed by 5-methylthioadenosine/S-adenosylhomocysteine deaminase: AvCA6_15770, AvCA6_39910.
* 5'-S-Methyl-5'-thioinosine => S-Methyl-5-thio-D-ribose 1-phosphate. 5'-S-Methyl-5'-thioinosine + Orthophosphate <=> Hypoxanthine + S-Methyl-5-thio-D-ribose 1-phosphate (R09668, EC 2.4.2.44). Catalysed by 5'-methylthioinosine phosphorylase: AvCA6_14550.
* 1,2-Dihydroxy-5-(methylthio)pent-1-en-3-one => 3-(Methylthio)propanoate. 1,2-Dihydroxy-5-(methylthio)pent-1-en-3-one + Oxygen <=> 3-(Methylthio)propanoate + Formate + CO (R07363, EC 1.13.11.53). Catalysed by 1,2-dihydroxy-3-keto-5-methylthiopentene dioxygenase: AvCA6_23790.
* S-Inosyl-L-homocysteine => S-Adenosyl-L-homocysteine. S-Adenosyl-L-homocysteine + H2O <=> S-Inosyl-L-homocysteine + Ammonia (R00193, EC 3.5.4.28). Catalysed by 5-methylthioadenosine/S-adenosylhomocysteine deaminase: AvCA6_15770, AvCA6_39910.
* L-Homoserine => O-Acetyl-L-homoserine. Acetyl-CoA + L-Homoserine <=> CoA + O-Acetyl-L-homoserine (R01776, EC 2.3.1.31). Catalysed by homoserine O-acetyltransferase/O-succinyltransferase: metX.
* O-Acetyl-L-homoserine => L-Homocysteine. O-Acetyl-L-homoserine + Thiosulfate + Thioredoxin + H+ <=> L-Homocysteine + Sulfite + Thioredoxin disulfide + Acetate (R02026). Catalysed by cystathionine gamma-synthase: metB.
* O-Acetyl-L-homoserine => L-Cystathionine. O-Acetyl-L-homoserine + L-Cysteine <=> L-Cystathionine + Acetate (R03217, EC 2.5.1.48). Catalysed by cystathionine gamma-synthase: metB.
* O-Succinyl-L-homoserine => 2-Oxobutanoate. O-Succinyl-L-homoserine + H2O <=> 2-Oxobutanoate + Succinate + Ammonia (R00999, EC 2.5.1.48). Catalysed by cystathionine gamma-synthase: metB.
* 2-Oxobutanoate <=> (S)-2-Aminobutanoate. (S)-2-Aminobutanoate + 2-Oxoglutarate <=> 2-Oxobutanoate + L-Glutamate (R10991, EC 2.6.1.42). Catalysed by branched-chain amino acid aminotransferase: ilvE (AvCA6_44880).
* (S)-2-Aminobutanoate => gamma-L-Glutamyl-L-2-aminobutyrate. ATP + L-Glutamate + (S)-2-Aminobutanoate <=> ADP + Orthophosphate + gamma-L-Glutamyl-L-2-aminobutyrate (R10993, EC 6.3.2.2). Catalysed by glutamate---cysteine ligase: gshA (AvCA6_05020).
* gamma-L-Glutamyl-L-2-aminobutyrate => Ophthalmate. ATP + gamma-L-Glutamyl-L-2-aminobutyrate + Glycine <=> ADP + Orthophosphate + Ophthalmate (R10994, EC 6.3.2.3). Catalysed by glutathione synthase: gshB (AvCA6_03170).
* O-Succinyl-L-homoserine => L-Homocysteine. O-Succinyl-L-homoserine + Hydrogen sulfide <=> L-Homocysteine + Succinate (R01288, EC 2.5.1.48, 2.5.1.-). Catalysed by cystathionine gamma-synthase: metB; O-succinylhomoserine sulfhydrylase: metZ (AvCA6_34140).
* L-Cysteine <=> Pyruvate. L-Cysteine + H2O <=> Hydrogen sulfide + Pyruvate + Ammonia (R00782, EC 4.4.1.13). Catalysed by cysteine-S-conjugate beta-lyase: metC.
* 3-Sulfino-L-alanine => 3-Sulfinylpyruvate. 3-Sulfino-L-alanine + 2-Oxoglutarate <=> 3-Sulfinylpyruvate + L-Glutamate (R02619, EC 2.6.1.1). Catalysed by aspartate aminotransferase: AvCA6_21440.
* Mercaptopyruvate => Pyruvate. Mercaptopyruvate + Thioredoxin <=> Hydrogen sulfide + Pyruvate + Thioredoxin disulfide (R03105, EC 2.8.1.2). Catalysed by thiosulfate/3-mercaptopyruvate sulfurtransferase: rhdA (AvCA6_07450), AvCA6_32980.
* L-Cysteine <=> Mercaptopyruvate. L-Cysteine + 2-Oxoglutarate <=> Mercaptopyruvate + Glutamate (R00896, EC 2.6.1.1). Catalysed by aspartate aminotransferase: AvCA6_21440.
* L-Cysteate <=> 3-Sulfopyruvate. L-Cysteate + 2-Oxoglutarate <=> 3-Sulfopyruvate + L-Glutamate (R02433, EC 2.6.1.1). Catalysed by aspartate aminotransferase: AvCA6_21440.
* L-Cystine => Thiocysteine. L-Cystine + H2O <=> Pyruvate + Ammonia + Thiocysteine (R02408, EC 4.4.1.13). Catalysed by cysteine-S-conjugate beta-lyase: metC.
* L-Serine => Dehydroalanine. L-Serine <=> Dehydroalanine + H2O (R00590, EC 4.3.1.17). Catalysed by L-serine dehydratase: sdaA (AvCA6_26040).
* O-Phospho-L-serine <=> 3-Phosphonooxypyruvate. O-Phospho-L-serine + 2-Oxoglutarate <=> 3-Phosphonooxypyruvate + L-Glutamate (R04173, EC 2.6.1.52). Catalysed by phosphoserine aminotransferase: serC (AvCA6_15820).
* 3-Phosphonooxypyruvate <=> 3-Phospho-D-glycerate. 3-Phospho-D-glycerate + NAD+ <=> 3-Phosphonooxypyruvate + NADH + H+ (R01513, EC 1.1.1.95). Catalysed by D-3-phosphoglycerate dehydrogenase / 2-oxoglutarate reductase: AvCA6_39750, serA (AvCA6_48330).
* O-Phospho-L-serine => L-Cysteine. O-Phospho-L-serine + Hydrogen sulfide <=> L-Cysteine + Orthophosphate (R07274, EC 2.5.1.47). Catalysed by cysteine synthase: cysK.
* O-Acetyl-L-serine => S-Sulfo-L-cysteine. O-Acetyl-L-serine + Thiosulfate <=> S-Sulfo-L-cysteine + Acetate (R03132, EC 2.5.1.144). Catalysed by S-sulfo-L-cysteine synthase (O-acetyl-L-serine-dependent): cysM (AvCA6_37080).

Name of this pathway: Cysteine and methionine metabolism - Azotobacter vinelandii CA6
KEGG pathway avd00270
Class: Metabolism > Amino acid metabolism

Cysteine and methionine are sulfur-containing amino acids. Cysteine is synthesized from serine through different pathways in different organism groups. In bacteria and plants, cysteine is converted from serine (via acetylserine) by transfer of hydrogen sulfide. In animals, methionine-derived homocysteine is used as sulfur source and its condensation product with serine (cystathionine) is converted to cysteine. Cysteine is metabolized to pyruvate in multiple routes. Methionine is an essential amino acid, which animals cannot synthesize. In bacteria and plants, methionine is synthesized from aspartate. S-Adenosylmethionine (SAM), synthesized from methionine and ATP, is a methyl group donor in many important transfer reactions including DNA methylation for regulation of gene expression. SAM may also be used to regenerate methionine in the methionine salvage pathway.

## Modules complete in this genome
* Cysteine biosynthesis, serine => cysteine (M00021)
* Methionine salvage pathway (M00034)
* Methionine biosynthesis, aspartate => homoserine => methionine (M00017)
